Biosynthesis of nucleotide sugars - Fusobacterium watanabei
KEGG pathway fwt01250
Organism: Fusobacterium watanabei (Prokaryotes > Bacteria > Fusobacteriota > Fusobacterium)
Derived from the reference map by orthology, which does not show that the pathway is active here.
Only part of this genome's gene assignments is listed here.
Class: Pathway map

UDP-MurNAc biosynthesis, Fru-6P => UDP-MurNAc (module M00995, complete in this genome)
1. D-Fructose 6-phosphate => D-Glucosamine 6-phosphate. L-Glutamine + D-Fructose 6-phosphate <=> L-Glutamate + D-Glucosamine 6-phosphate (R00768, EC 2.6.1.16). Catalysed by glutamine---fructose-6-phosphate transaminase (isomerizing): glmS (CCUG74246_09075).
2. D-Glucosamine 6-phosphate => alpha-D-Glucosamine 1-phosphate. Reaction R02060.
3. alpha-D-Glucosamine 1-phosphate => N-Acetyl-alpha-D-glucosamine 1-phosphate. Acetyl-CoA + alpha-D-Glucosamine 1-phosphate <=> CoA + N-Acetyl-alpha-D-glucosamine 1-phosphate (R05332, EC 2.3.1.157). Catalysed by bifunctional UDP-N-acetylglucosamine pyrophosphorylase / glucosamine-1-phosphate N-acetyltransferase: glmU (CCUG74246_01905).
4. N-Acetyl-alpha-D-glucosamine 1-phosphate => UDP-N-acetyl-alpha-D-glucosamine. UTP + N-Acetyl-alpha-D-glucosamine 1-phosphate <=> Diphosphate + UDP-N-acetyl-alpha-D-glucosamine (R00416, EC 2.7.7.23). Catalysed by bifunctional UDP-N-acetylglucosamine pyrophosphorylase / glucosamine-1-phosphate N-acetyltransferase: glmU.
5. UDP-N-acetyl-alpha-D-glucosamine => UDP-N-acetyl-3-(1-carboxyvinyl)-D-glucosamine. Phosphoenolpyruvate + UDP-N-acetyl-alpha-D-glucosamine <=> UDP-N-acetyl-3-(1-carboxyvinyl)-D-glucosamine + Orthophosphate (R00660, EC 2.5.1.7). Catalysed by UDP-N-acetylglucosamine 1-carboxyvinyltransferase: murA (CCUG74246_03655).
6. UDP-N-acetyl-3-(1-carboxyvinyl)-D-glucosamine => UDP-N-acetylmuramate. Reaction R03191 or R03192.

CMP-KDO biosynthesis, ribulose-5P => CMP-KDO (module M00063, complete in this genome)
1. D-Ribulose 5-phosphate => D-Arabinose 5-phosphate. Reaction R01530.
2. D-Arabinose 5-phosphate => 3-Deoxy-D-manno-octulosonate 8-phosphate. 3-Deoxy-D-manno-octulosonate 8-phosphate + Orthophosphate <=> Phosphoenolpyruvate + D-Arabinose 5-phosphate + H2O (R03254, EC 2.5.1.55). Catalysed by 2-dehydro-3-deoxyphosphooctonate aldolase (KDO 8-P synthase): kdsA (CCUG74246_04885).
3. 3-Deoxy-D-manno-octulosonate 8-phosphate => 3-Deoxy-D-manno-octulosonate. 3-Deoxy-D-manno-octulosonate 8-phosphate + H2O <=> 3-Deoxy-D-manno-octulosonate + Orthophosphate (R03350, EC 3.1.3.45). Catalysed by 3-deoxy-D-manno-octulosonate 8-phosphate phosphatase (KDO 8-P phosphatase): kdsC (CCUG74246_03990).
4. 3-Deoxy-D-manno-octulosonate => CMP-3-deoxy-D-manno-octulosonate. CTP + 3-Deoxy-D-manno-octulosonate <=> Diphosphate + CMP-3-deoxy-D-manno-octulosonate (R03351, EC 2.7.7.38). Catalysed by 3-deoxy-manno-octulosonate cytidylyltransferase (CMP-KDO synthetase): kdsB (CCUG74246_07005).

UDP-Glc biosynthesis, Glc => UDP-Glc (module M00549, complete in this genome)
1. alpha-D-Glucose => alpha-D-Glucose 6-phosphate. ATP + alpha-D-Glucose <=> ADP + alpha-D-Glucose 6-phosphate (R01786, EC 2.7.1.2). Catalysed by glucokinase: nagC (CCUG74246_05455).
2. alpha-D-Glucose 6-phosphate => D-Glucose 1-phosphate. D-Glucose 1-phosphate <=> alpha-D-Glucose 6-phosphate (R00959, EC 5.4.2.2). Catalysed by phosphoglucomutase: manB (CCUG74246_08315).
3. D-Glucose 1-phosphate => UDP-glucose. UTP + D-Glucose 1-phosphate <=> Diphosphate + UDP-glucose (R00289, EC 2.7.7.9). Catalysed by UTP--glucose-1-phosphate uridylyltransferase: galU (CCUG74246_04735).

ADP-LDmanHep biosynthesis, sedoheptulose-7P => ADP-LDmanHep (module M00064, partly present)
1. Sedoheptulose 7-phosphate <=> D-glycero-beta-D-manno-Heptose 7-phosphate (R05645, EC 5.3.1.28). Catalysed by D-sedoheptulose 7-phosphate isomerase: gmhA (CCUG74246_08840).
2. D-glycero-beta-D-manno-Heptose 7-phosphate => D-glycero-beta-D-manno-Heptose 1,7-bisphosphate. Reaction R05646.
3. D-glycero-beta-D-manno-Heptose 1,7-bisphosphate => D-glycero-beta-D-manno-Heptose 1-phosphate. Reaction R05647.
4. D-glycero-beta-D-manno-Heptose 1-phosphate => ADP-D-glycero-beta-D-manno-heptose. ATP + D-glycero-beta-D-manno-Heptose 1-phosphate <=> Diphosphate + ADP-D-glycero-beta-D-manno-heptose (R05644, EC 2.7.7.70). Catalysed by D-glycero-beta-D-manno-heptose 1-phosphate adenylyltransferase: rfaE (CCUG74246_07555).
5. ADP-D-glycero-beta-D-manno-heptose <=> ADP-L-glycero-beta-D-manno-heptose (R05176, EC 5.1.3.20). Catalysed by ADP-L-glycero-D-manno-heptose 6-epimerase: rfaD (CCUG74246_01530).

Further reactions
  dTDP-glucose => dTDP-4-oxo-6-deoxy-D-glucose. dTDP-glucose <=> dTDP-4-oxo-6-deoxy-D-glucose + H2O (R06513, EC 4.2.1.46). Catalysed by dTDP-glucose 4,6-dehydratase: rfbB (CCUG74246_01410).
  dTDP-4-dehydro-beta-L-rhamnose => dTDP-L-rhamnose. dTDP-L-rhamnose + NADP+ <=> dTDP-4-dehydro-beta-L-rhamnose + NADPH + H+ (R02777, EC 1.1.1.133). Catalysed by dTDP-4-dehydrorhamnose reductase: rfbD (CCUG74246_01515).
  Sedoheptulose 7-phosphate <=> D-glycero-alpha-D-manno-Heptose 7-phosphate (R09769, EC 5.3.1.28). Catalysed by D-sedoheptulose 7-phosphate isomerase: gmhA.
  alpha-D-Galactose => alpha-D-Galactose 1-phosphate. ATP + alpha-D-Galactose <=> ADP + alpha-D-Galactose 1-phosphate (R01092, EC 2.7.1.6). Catalysed by galactokinase: galK (CCUG74246_02355).
  alpha-D-Glucose 6-phosphate <=> D-Fructose 6-phosphate (R13199, EC 5.3.1.9). Catalysed by glucose-6-phosphate isomerase: pgi (CCUG74246_02125).

Modules complete in this genome
  CMP-KDO biosynthesis, ribulose-5P => CMP-KDO (M00063)
  UDP-Glc biosynthesis, Glc => UDP-Glc (M00549)
  UDP-Gal biosynthesis, Gal => UDP-Gal (M00554)
  UDP-GlcNAc biosynthesis, prokaryotes, Fru-6P => UDP-GlcNAc (M00909)
  UDP-MurNAc biosynthesis, Fru-6P => UDP-MurNAc (M00995)
